Cardiolipin Biosynthesis CL(a-13:0/i-15:0/i-18:0/i-17:0) (SMP0046449, PW047355)

Organism: Homo sapiens
Category: Disease

Summary
Cardiolipin (CL) is an important component of the inner mitochondrial membrane where it constitutes about 20% of the total lipid composition. It is essential for the optimal function of numerous enzymes that are involved in mitochondrial energy metabolism. (Wikipedia) Cardiolipin biosynthesis occurs mainly in the mitochondria, but there also exists an alternative synthesis route for CDP-diacylglycerol that takes place in the endoplasmic reticulum. This second route may supplement this pathway. All membrane-localized enzymes are coloured dark green in the image. First, dihydroxyacetone phosphate (or glycerone phosphate) from glycolysis is used by the cytosolic enzyme glycerol-3-phosphate dehydrogenase [NAD(+)] to synthesize sn-glycerol 3-phosphate. Second, the mitochondrial outer membrane enzyme glycerol-3-phosphate acyltransferase esterifies an acyl-group to the sn-1 position of sn-glycerol 3-phosphate to form 1-acyl-sn-glycerol 3-phosphate (lysophosphatidic acid or LPA). Third, the enzyme 1-acyl-sn-glycerol-3-phosphate acyltransferase converts LPA into phosphatidic acid (PA or 1,2-diacyl-sn-glycerol 3-phosphate) by esterifying an acyl-group to the sn-2 position of the glycerol backbone. PA is then transferred to the inner mitochondrial membrane to continue cardiolipin synthesis. Fourth, magnesium-dependent phosphatidate cytidylyltransferase catalyzes the conversion of PA into CDP-diacylglycerol. Fifth, CDP-diacylglycerol--glycerol-3-phosphate 3-phosphatidyltransferase synthesizes phosphatidylglycerophosphate (PGP). Sixth, phosphatidylglycerophosphatase and protein-tyrosine phosphatase dephosphorylates PGP to form phosphatidylglycerol (PG). Last, cardiolipin synthase catalyzes the synthesis of cardiolipin by transferring a phosphatidyl group from a second CDP-diacylglycerol to PG. It requires a divalent metal cation cofactor. Newly synthesized cardiolipins undergo remodeling, a process carried out by the enzyme tafazzin. A mutated tafazzin gene disrupts this post-synthetic remodeling and causes Barth syndrome (BTHS), an X-linked human disease (PMID: 16973164). BTHS patients seem to lack acyl specificity and consequently, many potential cardiolipin species can exist (PMID: 16226238).

Reactions and transport
1. NADH + Dihydroxyacetone phosphate + Hydrogen Ion => NAD + Glycerol 3-phosphate; catalyst: Glycerol-3-phosphate dehydrogenase [NAD(+)], cytoplasmic (GPD1)
2. Anteisotridecanoyl-CoA + Glycerol 3-phosphate => Coenzyme A + LPA(a-13:0/0:0); catalyst: Glycerol-3-phosphate acyltransferase 1, mitochondrial (GPAM)
3. Isopentadecanoyl-CoA + LPA(a-13:0/0:0) => Coenzyme A + PA(a-13:0/i-15:0); catalyst: 1-acyl-sn-glycerol-3-phosphate acyltransferase epsilon (AGPAT5)
4. Cytidine triphosphate + PA(a-13:0/i-15:0) => CDP-DG(a-13:0/i-15:0) + Pyrophosphate; catalyst: Phosphatidate cytidylyltransferase 2 (CDS2); EC 2.7.7.41
5. CDP-DG(a-13:0/i-15:0) + Glycerol 3-phosphate => Cytidine monophosphate + PGP(a-13:0/i-15:0); catalyst: CDP-diacylglycerol--glycerol-3-phosphate 3-phosphatidyltransferase, mitochondrial (PGS1); EC 2.7.8.5
6. Water + PGP(a-13:0/i-15:0) => PG(a-13:0/i-15:0) + Phosphate; catalyst: Phosphatidylglycerophosphatase and protein-tyrosine phosphatase 1 (PTPMT1)
7. CDP-DG(i-18:0/i-17:0) + PG(a-13:0/i-15:0) => Cytidine monophosphate + CL(a-13:0/i-15:0/i-18:0/i-17:0); catalyst: Cardiolipin synthase (CRLS1)

Linked pathways
Glycolysis via Dihydroxyacetone phosphate

Proteins
Phosphatidate cytidylyltransferase 2 (CDS2, O95674); Cardiolipin synthase (CRLS1, Q9UJA2); CDP-diacylglycerol--glycerol-3-phosphate 3-phosphatidyltransferase, mitochondrial (PGS1, Q32NB8); Glycerol-3-phosphate acyltransferase 1, mitochondrial (GPAM, Q9HCL2); Glycerol-3-phosphate dehydrogenase [NAD(+)], cytoplasmic (GPD1, P21695); Phosphatidylglycerophosphatase and protein-tyrosine phosphatase 1 (PTPMT1, Q8WUK0); 1-acyl-sn-glycerol-3-phosphate acyltransferase epsilon (AGPAT5, Q9NUQ2)

Metabolites
Anteisotridecanoyl-CoA; CDP-DG(a-13:0/i-15:0); CDP-DG(i-18:0/i-17:0); CL(a-13:0/i-15:0/i-18:0/i-17:0); Coenzyme A; Cytidine monophosphate; Cytidine triphosphate; Dihydroxyacetone phosphate; Glycerol 3-phosphate; Hydrogen Ion; Isopentadecanoyl-CoA; LPA(a-13:0/0:0); NAD; NADH; PA(a-13:0/i-15:0); PG(a-13:0/i-15:0); PGP(a-13:0/i-15:0); Phosphate; Pyrophosphate; Water

References
PMID 16678169, PMID 21173190, PMID 22409430, PMID 18238778, PMID 16460752, PMID 24549054, PMID 7772607, PMID 14702039, PMID 17974005